One subsystem of filtered-Reactions.tbl (DriesClose/Validation-PaRMMoSaHN), a genome-scale metabolic model of an organism or community that the file does not name: 3 reactions and 1 gene.

- NADP + Hydrouracil <=> H+ + NADPH + Uracil in the cytosol. 5,6-Dihydrouracil:NADP+ oxidoreductase (EC 1.3.1.2), encoded by KDHFCO_06170.
- NADP + Dihydrothymine <=> H+ + NADPH + Thymine in the cytosol. 5,6-Dihydrothymine:NADP+ oxidoreductase (EC 1.3.1.2), encoded by KDHFCO_06170.
- H+ + NADPH + 5-FU <=> NADP + 5-Fluorodihydrouracil in the cytosol. 5,6-dihydro-5-fluorouracil:NADP+ 5-oxidoreductase (EC 1.3.1.2), encoded by KDHFCO_06170.

Subsystem: thymine degradation